Amino acid metabolism: Valine, Leucine and Isoleucine biosynthesis in Thermotoga maritima MSB8
Subsystem of Thermotoga_maritima_MSB8_GCF_000008545.1 (wupeng1998/PEAR), a genome-scale metabolic model of Thermotoga maritima MSB8. It holds 3 reactions and 2 genes.
The model file names no subsystems; reactions are grouped by the subsystem or pathway that their identifiers have in BiGG, VMH, KEGG or MetaCyc, so a group may be only a fragment of its pathway.

- 2-(alpha-Hydroxyethyl)thiamine diphosphate + Pyruvate => (S)-2-Acetolactate + Thiamine diphosphate in the cytosol. Acetolactate synthase (step 2), encoded by WP_227738442.1.
- (S)-2-Aceto-2-hydroxybutanoate => (R)-3-Hydroxy-3-methyl-2-oxopentanoate in the cytosol. Ketol-acid reductoisomerase, encoded by WP_004081338.1.
- (R)-3-Hydroxy-3-methyl-2-oxopentanoate + H+ + NADPH => (R)-2,3-Dihydroxy-3-methylpentanoate + NADP+ in the cytosol. Ketol-acid reductoisomerase, (R)-2,3-Dihydroxy-3-methylpentanoate forming, encoded by WP_004081338.1.